Biosynthesis of nucleotide sugars - Cronobacter sakazakii Sp291
KEGG pathway csz01250
Organism: Cronobacter sakazakii Sp291 (Prokaryotes > Bacteria > Enterobacteria > Cronobacter)
Genes are placed on KEGG's reference pathway by orthology. The organism may not use every step.
Class: Pathway map

UDP-MurNAc biosynthesis, Fru-6P => UDP-MurNAc (module M00995, complete in this genome)
1. D-Fructose 6-phosphate => D-Glucosamine 6-phosphate. L-Glutamine + D-Fructose 6-phosphate <=> L-Glutamate + D-Glucosamine 6-phosphate (R00768, EC 2.6.1.16). Catalysed by glutamine---fructose-6-phosphate transaminase (isomerizing): CSSP291_18550.
2. D-Glucosamine 6-phosphate => alpha-D-Glucosamine 1-phosphate. alpha-D-Glucosamine 1-phosphate <=> D-Glucosamine 6-phosphate (R02060, EC 5.4.2.10). Catalysed by phosphoglucosamine mutase: glmM (CSSP291_16555).
3. alpha-D-Glucosamine 1-phosphate => N-Acetyl-alpha-D-glucosamine 1-phosphate. Acetyl-CoA + alpha-D-Glucosamine 1-phosphate <=> CoA + N-Acetyl-alpha-D-glucosamine 1-phosphate (R05332, EC 2.3.1.157). Catalysed by bifunctional UDP-N-acetylglucosamine pyrophosphorylase / glucosamine-1-phosphate N-acetyltransferase: glmU (CSSP291_18555).
4. N-Acetyl-alpha-D-glucosamine 1-phosphate => UDP-N-acetyl-alpha-D-glucosamine. UTP + N-Acetyl-alpha-D-glucosamine 1-phosphate <=> Diphosphate + UDP-N-acetyl-alpha-D-glucosamine (R00416, EC 2.7.7.23). Catalysed by bifunctional UDP-N-acetylglucosamine pyrophosphorylase / glucosamine-1-phosphate N-acetyltransferase: glmU.
5. UDP-N-acetyl-alpha-D-glucosamine => UDP-N-acetyl-3-(1-carboxyvinyl)-D-glucosamine. Phosphoenolpyruvate + UDP-N-acetyl-alpha-D-glucosamine <=> UDP-N-acetyl-3-(1-carboxyvinyl)-D-glucosamine + Orthophosphate (R00660, EC 2.5.1.7). Catalysed by UDP-N-acetylglucosamine 1-carboxyvinyltransferase: CSSP291_16630.
6. UDP-N-acetyl-3-(1-carboxyvinyl)-D-glucosamine => UDP-N-acetylmuramate. UDP-N-acetylmuramate + NAD+ <=> UDP-N-acetyl-3-(1-carboxyvinyl)-D-glucosamine + NADH + H+ (R03191, EC 1.3.1.98). Catalysed by UDP-N-acetylmuramate dehydrogenase: murB (CSSP291_17165). Alternatively: UDP-N-acetylmuramate + NADP+ <=> UDP-N-acetyl-3-(1-carboxyvinyl)-D-glucosamine + NADPH + H+ (R03192, EC 1.3.1.98). Catalysed by UDP-N-acetylmuramate dehydrogenase: murB.

ADP-LDmanHep biosynthesis, sedoheptulose-7P => ADP-LDmanHep (module M00064, complete in this genome)
1. Sedoheptulose 7-phosphate <=> D-glycero-beta-D-manno-Heptose 7-phosphate (R05645, EC 5.3.1.28). Catalysed by D-sedoheptulose 7-phosphate isomerase: gmhA (CSSP291_14445).
2. D-glycero-beta-D-manno-Heptose 7-phosphate => D-glycero-beta-D-manno-Heptose 1,7-bisphosphate. ATP + D-glycero-beta-D-manno-Heptose 7-phosphate <=> ADP + D-glycero-beta-D-manno-Heptose 1,7-bisphosphate (R05646, EC 2.7.1.167). Catalysed by D-beta-D-heptose 7-phosphate kinase / D-beta-D-heptose 1-phosphate adenosyltransferase: CSSP291_01885.
3. D-glycero-beta-D-manno-Heptose 1,7-bisphosphate => D-glycero-beta-D-manno-Heptose 1-phosphate. D-glycero-beta-D-manno-Heptose 1,7-bisphosphate + H2O <=> D-glycero-beta-D-manno-Heptose 1-phosphate + Orthophosphate (R05647, EC 3.1.3.82). Catalysed by D-glycero-D-manno-heptose 1,7-bisphosphate phosphatase: CSSP291_14510.
4. D-glycero-beta-D-manno-Heptose 1-phosphate => ADP-D-glycero-beta-D-manno-heptose. ATP + D-glycero-beta-D-manno-Heptose 1-phosphate <=> Diphosphate + ADP-D-glycero-beta-D-manno-heptose (R05644, EC 2.7.7.70). Catalysed by D-beta-D-heptose 7-phosphate kinase / D-beta-D-heptose 1-phosphate adenosyltransferase: CSSP291_01885.
5. ADP-D-glycero-beta-D-manno-heptose <=> ADP-L-glycero-beta-D-manno-heptose (R05176, EC 5.1.3.20). Catalysed by ADP-L-glycero-D-manno-heptose 6-epimerase: rfaD (CSSP291_19035).

CMP-KDO biosynthesis, ribulose-5P => CMP-KDO (module M00063, complete in this genome)
1. D-Ribulose 5-phosphate => D-Arabinose 5-phosphate. D-Arabinose 5-phosphate <=> D-Ribulose 5-phosphate (R01530, EC 5.3.1.13). Catalysed by arabinose-5-phosphate isomerase: CSSP291_16670.
2. D-Arabinose 5-phosphate => 3-Deoxy-D-manno-octulosonate 8-phosphate. 3-Deoxy-D-manno-octulosonate 8-phosphate + Orthophosphate <=> Phosphoenolpyruvate + D-Arabinose 5-phosphate + H2O (R03254, EC 2.5.1.55). Catalysed by 2-dehydro-3-deoxyphosphooctonate aldolase (KDO 8-P synthase): CSSP291_07320.
3. 3-Deoxy-D-manno-octulosonate 8-phosphate => 3-Deoxy-D-manno-octulosonate. 3-Deoxy-D-manno-octulosonate 8-phosphate + H2O <=> 3-Deoxy-D-manno-octulosonate + Orthophosphate (R03350, EC 3.1.3.45). Catalysed by 3-deoxy-D-manno-octulosonate 8-phosphate phosphatase (KDO 8-P phosphatase): CSSP291_16675.
4. 3-Deoxy-D-manno-octulosonate => CMP-3-deoxy-D-manno-octulosonate. CTP + 3-Deoxy-D-manno-octulosonate <=> Diphosphate + CMP-3-deoxy-D-manno-octulosonate (R03351, EC 2.7.7.38). Catalysed by 3-deoxy-manno-octulosonate cytidylyltransferase (CMP-KDO synthetase): CSSP291_11315.

dTDP-L-Rha biosynthesis, Glc-1P => dTDP-L-Rha (module M00793, complete in this genome)
1. D-Glucose 1-phosphate => dTDP-glucose. dTTP + D-Glucose 1-phosphate <=> Diphosphate + dTDP-glucose (R02328, EC 2.7.7.24). Catalysed by glucose-1-phosphate thymidylyltransferase: CSSP291_05615.
2. dTDP-glucose => dTDP-4-oxo-6-deoxy-D-glucose. dTDP-glucose <=> dTDP-4-oxo-6-deoxy-D-glucose + H2O (R06513, EC 4.2.1.46). Catalysed by dTDP-glucose 4,6-dehydratase: CSSP291_05605.
3. dTDP-4-oxo-6-deoxy-D-glucose <=> dTDP-4-dehydro-beta-L-rhamnose (R06514, EC 5.1.3.13). Catalysed by dTDP-4-dehydrorhamnose 3,5-epimerase: CSSP291_05620.
4. dTDP-4-dehydro-beta-L-rhamnose => dTDP-L-rhamnose. dTDP-L-rhamnose + NADP+ <=> dTDP-4-dehydro-beta-L-rhamnose + NADPH + H+ (R02777, EC 1.1.1.133). Catalysed by dTDP-4-dehydrorhamnose reductase: CSSP291_05610.

dTDP-D-Fuc4NAc biosynthesis, Glc-1P => dTDP-D-Fuc4NAc (module M01025, complete in this genome)
1. D-Glucose 1-phosphate => dTDP-glucose. Reaction R02328 (CSSP291_05615), as in step 1 of module M00793.
2. dTDP-glucose => dTDP-4-oxo-6-deoxy-D-glucose. Reaction R06513 (CSSP291_05605), as in step 2 of module M00793.
3. dTDP-4-oxo-6-deoxy-D-glucose => dTDP-4-amino-4,6-dideoxy-D-galactose. dTDP-4-amino-4,6-dideoxy-D-galactose + 2-Oxoglutarate <=> dTDP-4-oxo-6-deoxy-D-glucose + L-Glutamate (R04438, EC 2.6.1.59). Catalysed by dTDP-4-amino-4,6-dideoxygalactose transaminase: CSSP291_17445.
4. dTDP-4-amino-4,6-dideoxy-D-galactose => dTDP-4-acetamido-4,6-dideoxy-alpha-D-galactose. Acetyl-CoA + dTDP-4-amino-4,6-dideoxy-D-galactose <=> CoA + dTDP-4-acetamido-4,6-dideoxy-alpha-D-galactose (R10142, EC 2.3.1.210). Catalysed by dTDP-4-amino-4,6-dideoxy-D-galactose acyltransferase: CSSP291_17450.

UDP-Glc biosynthesis, Glc => UDP-Glc (module M00549, complete in this genome)
1. alpha-D-Glucose => alpha-D-Glucose 6-phosphate. ATP + alpha-D-Glucose <=> ADP + alpha-D-Glucose 6-phosphate (R01786, EC 2.7.1.2). Catalysed by glucokinase: glk (CSSP291_04145).
2. alpha-D-Glucose 6-phosphate => D-Glucose 1-phosphate. D-Glucose 1-phosphate <=> alpha-D-Glucose 6-phosphate (R00959, EC 5.4.2.2). Catalysed by phosphoglucomutase: CSSP291_12525.
3. D-Glucose 1-phosphate => UDP-glucose. UTP + D-Glucose 1-phosphate <=> Diphosphate + UDP-glucose (R00289, EC 2.7.7.9). Catalysed by UTP--glucose-1-phosphate uridylyltransferase: CSSP291_05600, CSSP291_07405.

GDP-Man biosynthesis, Fru-6P => GDP-Man (module M01000, complete in this genome)
1. D-Fructose 6-phosphate <=> D-Mannose 6-phosphate. D-Mannose 6-phosphate <=> D-Fructose 6-phosphate (R00772, EC 5.3.1.8). Catalysed by mannose-6-phosphate isomerase: CSSP291_08170, CSSP291_09395.
2. D-Mannose 6-phosphate <=> D-Mannose 1-phosphate (R01818, EC 5.4.2.8). Catalysed by phosphomannomutase: CSSP291_05570.
3. D-Mannose 1-phosphate => GDP-mannose. GTP + D-Mannose 1-phosphate <=> Diphosphate + GDP-mannose (R00885, EC 2.7.7.13). Catalysed by mannose-1-phosphate guanylyltransferase: cpsB (CSSP291_05565).

UDP-Gal biosynthesis, Gal => UDP-Gal (module M00554, complete in this genome)
1. alpha-D-Galactose => alpha-D-Galactose 1-phosphate. ATP + alpha-D-Galactose <=> ADP + alpha-D-Galactose 1-phosphate (R01092, EC 2.7.1.6). Catalysed by galactokinase: CSSP291_12265.
2. alpha-D-Galactose 1-phosphate => UDP-alpha-D-galactose. UDP-glucose + alpha-D-Galactose 1-phosphate <=> D-Glucose 1-phosphate + UDP-alpha-D-galactose (R00955, EC 2.7.7.12). Catalysed by UDPglucose--hexose-1-phosphate uridylyltransferase: CSSP291_12260.

GDP-L-Fuc biosynthesis, GDP-Man => GDP-L-Fuc (module M01016, complete in this genome)
1. GDP-mannose => GDP-4-dehydro-6-deoxy-D-mannose. GDP-mannose <=> GDP-4-dehydro-6-deoxy-D-mannose + H2O (R00888, EC 4.2.1.47). Catalysed by GDPmannose 4,6-dehydratase: CSSP291_05545.
2. GDP-4-dehydro-6-deoxy-D-mannose => GDP-L-fucose. GDP-L-fucose + NADP+ <=> GDP-4-dehydro-6-deoxy-D-mannose + NADPH + H+ (R05692, EC 1.1.1.271). Catalysed by GDP-L-fucose synthase: CSSP291_05550.

UDP-GlcA/GalA biosynthesis, UDP-Glc => UDP-GlcA => UDP-GalA (module M00999, complete in this genome)
1. UDP-glucose => UDP-glucuronate. UDP-glucose + H2O + 2 NAD+ <=> UDP-glucuronate + 2 NADH + 2 H+ (R00286, EC 1.1.1.22). Catalysed by UDPglucose 6-dehydrogenase: CSSP291_07410.
2. UDP-glucuronate <=> UDP-D-galacturonate (R01385, EC 5.1.3.6). Catalysed by UDP-glucuronate 4-epimerase: CSSP291_07415.

UDP-ManNAcA biosynthesis, UDP-GlcNAc => UDP-ManNAcA (module M01014, complete in this genome)
1. UDP-N-acetyl-alpha-D-glucosamine <=> UDP-N-acetyl-D-mannosamine (R00420, EC 5.1.3.14). Catalysed by UDP-N-acetylglucosamine 2-epimerase (non-hydrolysing): CSSP291_17460.
2. UDP-N-acetyl-D-mannosamine => UDP-N-acetyl-D-mannosaminouronate. UDP-N-acetyl-D-mannosamine + 2 NAD+ + H2O <=> UDP-N-acetyl-D-mannosaminouronate + 2 NADH + 2 H+ (R03317, EC 1.1.1.336). Catalysed by UDP-N-acetyl-D-mannosaminuronic acid dehydrogenase: wecC (CSSP291_17455).

GDP-DDmanHep biosynthesis, sedoheptulose-7P => GDP-DDmanHep (module M01028, partly present)
1. Sedoheptulose 7-phosphate <=> D-glycero-alpha-D-manno-Heptose 7-phosphate (R09769, EC 5.3.1.28). Catalysed by D-sedoheptulose 7-phosphate isomerase: gmhA.
2. D-glycero-alpha-D-manno-Heptose 7-phosphate => D-glycero-alpha-D-manno-Heptose 1,7-bisphosphate. Reaction R09770. No gene is listed for this step.
3. D-glycero-alpha-D-manno-Heptose 1,7-bisphosphate => D-glycero-alpha-D-manno-Heptose 1-phosphate. D-glycero-alpha-D-manno-Heptose 1,7-bisphosphate + H2O <=> D-glycero-alpha-D-manno-Heptose 1-phosphate + Orthophosphate (R09771, EC 3.1.3.83). Catalysed by D-glycero-D-manno-heptose 1,7-bisphosphate phosphatase: CSSP291_14510.
4. D-glycero-alpha-D-manno-Heptose 1-phosphate => GDP-D-glycero-alpha-D-manno-heptose. Reaction R09772. No gene is listed for this step.

Further reactions
* 1,6-Anhydro-N-acetyl-beta-muramate => N-Acetylmuramic acid 6-phosphate. ATP + 1,6-Anhydro-N-acetyl-beta-muramate + H2O <=> ADP + N-Acetylmuramic acid 6-phosphate (R12755, EC 2.7.1.170). Catalysed by anhydro-N-acetylmuramic acid kinase: anmK (CSSP291_09510).
* N-Acetyl-D-glucosamine => N-Acetyl-D-glucosamine 6-phosphate. ATP + N-Acetyl-D-glucosamine <=> ADP + N-Acetyl-D-glucosamine 6-phosphate (R01201, EC 2.7.1.59). Catalysed by N-acetylglucosamine kinase: CSSP291_10530.
* UDP-glucose <=> UDP-alpha-D-galactose (R00291, EC 5.1.3.2). Catalysed by UDP-glucose 4-epimerase: CSSP291_12255.
* D-Glucose 1-phosphate => ADP-glucose. ATP + D-Glucose 1-phosphate <=> Diphosphate + ADP-glucose (R00948, EC 2.7.7.27). Catalysed by glucose-1-phosphate adenylyltransferase: glgC (CSSP291_19855).
* alpha-D-Glucose 6-phosphate <=> D-Fructose 6-phosphate (R13199, EC 5.3.1.9). Catalysed by glucose-6-phosphate isomerase: pgi (CSSP291_00310).
* D-Fructose => D-Fructose 6-phosphate. ATP + D-Fructose <=> ADP + D-Fructose 6-phosphate (R00760, EC 2.7.1.4). Catalysed by fructokinase: CSSP291_13840, CSSP291_16375.

Modules complete in this genome
* CMP-KDO biosynthesis, ribulose-5P => CMP-KDO (M00063)
* ADP-LDmanHep biosynthesis, sedoheptulose-7P => ADP-LDmanHep (M00064)
* UDP-Glc biosynthesis, Glc => UDP-Glc (M00549)
* UDP-Gal biosynthesis, Gal => UDP-Gal (M00554)
* dTDP-L-Rha biosynthesis, Glc-1P => dTDP-L-Rha (M00793)
* UDP-GlcNAc biosynthesis, prokaryotes, Fru-6P => UDP-GlcNAc (M00909)
* UDP-MurNAc biosynthesis, Fru-6P => UDP-MurNAc (M00995)
* GDP-L-Fuc biosynthesis, GDP-Man => GDP-L-Fuc (M01016)
* UDP-GlcA/GalA biosynthesis, UDP-Glc => UDP-GlcA => UDP-GalA (M00999)
* UDP-ManNAcA biosynthesis, UDP-GlcNAc => UDP-ManNAcA (M01014)
* dTDP-D-Fuc4NAc biosynthesis, Glc-1P => dTDP-D-Fuc4NAc (M01025)
* GDP-Man biosynthesis, Fru-6P => GDP-Man (M01000)
